Glycine, serine, alanine, and threonine metabolism in an organism or community that the file does not name
Subsystem of B3R10 (sirno/niche_expansion_data), a genome-scale metabolic model of an organism or community that the file does not name. It holds 3 reactions and 2 genes.
The model file names no subsystems; reactions are grouped by the subsystem or pathway that their identifiers have in BiGG, VMH, KEGG or MetaCyc, so a group may be only a fragment of its pathway.

reaction | equation | compartment | EC | gene rule | PMID
Glycine C acetyltransferase  irreversible | L-2-Amino-3-oxobutanoate + CoA -> Acetyl-CoA + Glycine | cytosol | 2.3.1.37 | SEED_fig_6666666_304745_peg_1602 | -
L-allo-Threonine Aldolase | L-Allo-threonine -> Acetaldehyde + Glycine | cytosol | 4.1.2.5 | SEED_fig_6666666_304745_peg_387 | -
Threonine aldolase | L-Threonine -> Acetaldehyde + Glycine | cytosol | 4.1.2.5 | SEED_fig_6666666_304745_peg_387 | -

Genes: SEED_fig_6666666_304745_peg_1602, SEED_fig_6666666_304745_peg_387